Other Amino Acid Metabolism in Saccharomyces cerevisiae S288C
Subsystem of iMM904_NADcorrected_1127_FTHFLm_YPEtoh (tlawrence3/Tasmanian-Devil), a genome-scale metabolic model of Saccharomyces cerevisiae S288C. It holds 7 reactions and 10 genes.

1. N acetylputrescine oxygen oxireductase deaminating (APRTO2), EC 1.4.3.4
   N_Acetylputrescine + H2O + O2 → Hydrogen_peroxide + N4_Acetylaminobutanal + Ammonium  (cytoplasm)

2. glutathione peridoxase (GTHP)
   2 Reduced_glutathione + Hydrogen_peroxide ⇌ Oxidized_glutathione + 2 H2O  (cytoplasm)
   Genes: GRX2 or GRX1 or GPX2 or HYR1 or GPX1

3. glutathione oxidoreductase (GTHO)
   Oxidized_glutathione + H + Nicotinamide adenine dinucleotide phosphate reduced → 2 Reduced_glutathione + Nicotinamide adenine dinucleotide phosphate  (cytoplasm)
   Genes: (GLR1 and GRX2) or (GLR1 and GRX1) or (GLR1 and GRX3) or (GLR1 and GRX4)

4. N4 AcetylaminobutanalNAD oxidoreductase (NABTNO), EC 1.2.1.3
   H2O + N4_Acetylaminobutanal + Nicotinamide adenine dinucleotide → 4_Acetamidobutanoate + 2 H + Nicotinamide adenine dinucleotide reduced  (cytoplasm)

5. 4 acetamidobutyrate deacetylase (AABTN), EC 3.5.1.63
   4_Acetamidobutanoate + H2O → 4_Aminobutanoate + Acetate  (cytoplasm)

6. gamma glutamylcysteine synthetase (GLUCYS), EC 6.3.2.2
   ATP + L_Cysteine + L_Glutamate → ADP + gamma L Glutamyl L cysteine + H + Phosphate  (cytoplasm)
   Genes: GSH1

7. glutathione synthetase (GTHS), EC 6.3.2.3
   ATP + gamma L Glutamyl L cysteine + Glycine → ADP + Reduced_glutathione + H + Phosphate  (cytoplasm)
   Genes: GSH2

Genes: GSH1, GLR1, GRX2, GRX1, GRX3, GRX4, GPX2, HYR1, GPX1, GSH2